# Cardiolipin Biosynthesis CL(a-15:0/18:2(9Z,11Z)/a-21:0/i-22:0) (SMP0323874)

Organism: Mus musculus
Category: Metabolite Pathway / Metabolic

## Description
Cardiolipin (CL) is an important component of the inner mitochondrial membrane where it constitutes about 20% of the total lipid composition. It is essential for the optimal function of numerous enzymes that are involved in mitochondrial energy metabolism (Wikipedia). Cardiolipin biosynthesis occurs mainly in the mitochondria, but there also exists an alternative synthesis route for CDP-diacylglycerol that takes place in the endoplasmic reticulum. This second route may supplement this pathway. All membrane-localized enzymes are coloured dark green in the image. First, dihydroxyacetone phosphate (or glycerone phosphate) from glycolysis is used by the cytosolic enzyme glycerol-3-phosphate dehydrogenase [NAD(+)] to synthesize sn-glycerol 3-phosphate. Second, the mitochondrial outer membrane enzyme glycerol-3-phosphate acyltransferase esterifies an acyl-group to the sn-1 position of sn-glycerol 3-phosphate to form 1-acyl-sn-glycerol 3-phosphate (lysophosphatidic acid or LPA). Third, the enzyme 1-acyl-sn-glycerol-3-phosphate acyltransferase converts LPA into phosphatidic acid (PA or 1,2-diacyl-sn-glycerol 3-phosphate) by esterifying an acyl-group to the sn-2 position of the glycerol backbone. PA is then transferred to the inner mitochondrial membrane to continue cardiolipin synthesis. Fourth, magnesium-dependent phosphatidate cytidylyltransferase catalyzes the conversion of PA into CDP-diacylglycerol. Fifth, CDP-diacylglycerol--glycerol-3-phosphate 3-phosphatidyltransferase synthesizes phosphatidylglycerophosphate (PGP). Sixth, phosphatidylglycerophosphatase and protein-tyrosine phosphatase dephosphorylates PGP to form phosphatidylglycerol (PG). Last, cardiolipin synthase catalyzes the synthesis of cardiolipin by transferring a phosphatidyl group from a second CDP-diacylglycerol to PG. It requires a divalent metal cation cofactor.

## Reactions among these elements
1. Dihydroxyacetone phosphate + NADH => Glycerol 3-phosphate + NAD; catalysed by Glycerol-3-phosphate dehydrogenase [NAD(+)], cytoplasmic (Gpd1)

## Proteins
Glycerol-3-phosphate dehydrogenase [NAD(+)], cytoplasmic (Gpd1, P13707); Glycerol-3-phosphate dehydrogenase [NAD(+)], cytoplasmic (Gpd1, Q5DTS5); 1-Acyl-sn-glycerol-3-phosphate acyltransferase epsilon (Agpat5, Q9D1E8); 1-acyl-sn-glycerol-3-phosphate acyltransferase epsilon (Agpat5, Q8CGN6); Phosphatidate cytidylyltransferase 2 (Cds2, Q99L43); Phosphatidate cytidylyltransferase 2 (Cds2, Q6NSU1); CDP-diacylglycerol--glycerol-3-phosphate 3-phosphatidyltransferase, mitochondrial (Pgs1, Q8BHF7); CDP-diacylglycerol--glycerol-3-phosphate 3-phosphatidyltransferase, mitochondrial (Pgs1, Q8R4R7); Phosphatidylglycerophosphatase and protein-tyrosine phosphatase 1 (Ptpmt1, Q66GT5); Phosphatidylglycerophosphatase and protein-tyrosine phosphatase 1 (Ptpmt1, Q9D622); Glycerol-3-phosphate acyltransferase; Cardiolipin synthase

## Genes in the diagram
Gpam, Crls1

## Metabolites
(9Z,11Z)-Octadecadienoyl-CoA; Anteisopentadecanoyl-CoA; CDP-DG(a-15:0/18:2(9Z,11Z)); CDP-DG(a-21:0/i-22:0); Coenzyme A; Cytidine monophosphate; Cytidine triphosphate; Dihydroxyacetone phosphate; Glycerol 3-phosphate; Hydrogen Ion; NAD; NADH; PG(16:0/16:0); Phosphate; Pyrophosphate; Water

## References
PMID 3027100, PMID 3755721, PMID 3015943, PMID 1721057, PMID 16682971, PMID 16141072